Reactions with no subsystem in an organism or community that the file does not name (part 14 of 106)
Subsystem of modelKMX_Inulinase (edkerk/pcSecYeastSpecies), a genome-scale metabolic model of an organism or community that the file does not name. It holds 17131 reactions and 738 genes.

2519. hexanoyl-[acyl-carrier protein]:malonyl-[acyl-carrier-protein] C-acyltransferase (decarboxylating)
   carboxyacetyl-ACP + hexanoyl-[acp] → carbon dioxide + ACP1 + 3-oxooctanoyl-[acp]  (cytoplasm)
   Genes: KLMA_40526

2520. hexanoyl-[acyl-carrier protein]:malonyl-[acyl-carrier-protein] C-acyltransferase (decarboxylating)
   carboxyacetyl-ACP + hexanoyl-[acp] → carbon dioxide + ACP1 + 3-oxooctanoyl-[acp]  (cytoplasm)
   Genes: KLMA_70219

2521. Octanoyl-[acyl-carrier protein]:malonyl-[acyl-carrier-protein] C-acyltransferase (decarboxylating)
   carboxyacetyl-ACP + octanoyl-ACP → carbon dioxide + ACP1 + 3-oxodecanoyl-[acp]  (cytoplasm)
   Genes: KLMA_70184

2522. Octanoyl-[acyl-carrier protein]:malonyl-[acyl-carrier-protein] C-acyltransferase (decarboxylating)
   carboxyacetyl-ACP + octanoyl-ACP → carbon dioxide + ACP1 + 3-oxodecanoyl-[acp]  (cytoplasm)
   Genes: KLMA_40526

2523. Octanoyl-[acyl-carrier protein]:malonyl-[acyl-carrier-protein] C-acyltransferase (decarboxylating)
   carboxyacetyl-ACP + octanoyl-ACP → carbon dioxide + ACP1 + 3-oxodecanoyl-[acp]  (cytoplasm)
   Genes: KLMA_70219

2524. Decanoyl-[acyl-carrier protein]:malonyl-[acyl-carrier-protein] C-acyltransferase (decarboxylating)
   carboxyacetyl-ACP + decanoyl-[acp] → carbon dioxide + ACP1 + 3-oxododecanoyl-[acp]  (cytoplasm)
   Genes: KLMA_70184

2525. Decanoyl-[acyl-carrier protein]:malonyl-[acyl-carrier-protein] C-acyltransferase (decarboxylating)
   carboxyacetyl-ACP + decanoyl-[acp] → carbon dioxide + ACP1 + 3-oxododecanoyl-[acp]  (cytoplasm)
   Genes: KLMA_40526

2526. Decanoyl-[acyl-carrier protein]:malonyl-[acyl-carrier-protein] C-acyltransferase (decarboxylating)
   carboxyacetyl-ACP + decanoyl-[acp] → carbon dioxide + ACP1 + 3-oxododecanoyl-[acp]  (cytoplasm)
   Genes: KLMA_70219

2527. carboxyacetyl-ACP[c]+hexadecanoyl-[acp][c]=>3-oxostearoyl-[acp][c]+ACP1[c]+carbon dioxide[c]
   carboxyacetyl-ACP + hexadecanoyl-[acp] → carbon dioxide + ACP1 + 3-oxostearoyl-[acp]  (cytoplasm)
   Genes: KLMA_70184

2528. 3-oxostearoyl-[acp][c]+H+[c]+NADPH[c]=>3-hydroxyoctadecanoyl-[acp][c]+NADP(+)[c]
   H+ + NADPH + 3-oxostearoyl-[acp] → NADP(+) + 3-hydroxyoctadecanoyl-[acp]  (cytoplasm)
   Genes: KLMA_70219

2529. 3-hydroxyoctadecanoyl-[acp][c]=>(2E)-octadecenoyl-[acp][c]+H2O[c]
   3-hydroxyoctadecanoyl-[acp] → H2O + (2E)-octadecenoyl-[acp]  (cytoplasm)

2530. (2E)-octadecenoyl-[acp][c]+H+[c]+NADH[c]=>NAD[c]+octadecanoyl-[acp][c]
   H+ + NADH + (2E)-octadecenoyl-[acp] → NAD + octadecanoyl-[acp]  (cytoplasm)
   Genes: KLMA_40526

2531. Acyl-[acyl-carrier-protein],hydrogen-donor:oxygen oxidoreductase
   H+ + NADH + oxygen + octadecanoyl-[acp] → 2 H2O + NAD + oleoyl-[acp]  (cytoplasm)

2532. Oleoyl-[acyl-carrier-protein] hydrolase
   H2O + oleoyl-[acp] → H+ + ACP1 + oleate  (cytoplasm)
   Genes: KLMA_40526

2533. H2O[c]+octadecanoyl-[acp][c]=>ACP1[c]+stearate[c]
   H2O + octadecanoyl-[acp] → H+ + ACP1 + stearate  (cytoplasm)
   Genes: KLMA_40526

2534. carboxyacetyl-ACP[c]+hexadecanoyl-[acp][c]=>3-oxostearoyl-[acp][c]+ACP1[c]+carbon dioxide[c]
   carboxyacetyl-ACP + hexadecanoyl-[acp] → carbon dioxide + ACP1 + 3-oxostearoyl-[acp]  (cytoplasm)
   Genes: KLMA_70219

2535. (S)-3-Hydroxybutanoyl-CoA:NAD+ oxidoreductase
   H+ + NADH + acetoacetyl-CoA → NAD + (S)-3-hydroxybutanoyl-CoA  (cytoplasm)
   Genes: KLMA_70426

2536. (S)-3-Hydroxybutanoyl-CoA:NAD+ oxidoreductase
   NAD + (S)-3-hydroxybutanoyl-CoA → H+ + NADH + acetoacetyl-CoA  (cytoplasm)
   Genes: KLMA_70426

2537. (S)-3-Hydroxybutanoyl-CoA:NAD+ oxidoreductase
   H+ + NADH + acetoacetyl-CoA → NAD + (S)-3-hydroxybutanoyl-CoA  (cytoplasm)
   Genes: KLMA_30357

2538. (S)-3-Hydroxybutanoyl-CoA:NAD+ oxidoreductase
   NAD + (S)-3-hydroxybutanoyl-CoA → H+ + NADH + acetoacetyl-CoA  (cytoplasm)
   Genes: KLMA_30357

2539. (S)-3-Hydroxybutanoyl-CoA hydro-lyase
   (S)-3-hydroxybutanoyl-CoA → H2O + crotonoyl-CoA  (cytoplasm)
   Genes: KLMA_70426

2540. (S)-3-Hydroxybutanoyl-CoA hydro-lyase
   H2O + crotonoyl-CoA → (S)-3-hydroxybutanoyl-CoA  (cytoplasm)
   Genes: KLMA_70426

2541. crotonoyl-CoA[c]+H2O[c]<=>3-hydroxybutanoyl-CoA[c]
   H2O + crotonoyl-CoA → 3-hydroxybutanoyl-CoA  (cytoplasm)
   Genes: KLMA_70426

2542. crotonoyl-CoA[c]+H2O[c]<=>3-hydroxybutanoyl-CoA[c]
   3-hydroxybutanoyl-CoA → H2O + crotonoyl-CoA  (cytoplasm)
   Genes: KLMA_70426

2543. Palmitoyl-CoA:oxygen 2-oxidoreductase
   H+ + FAD + palmitoyl-CoA → FADH2 + hexadec-2-enoyl-CoA  (cytoplasm)
   Genes: KLMA_20263

2544. Palmitate:CoA ligase (AMP-forming)
   ATP + coenzyme A + palmitate → AMP + diphosphate + palmitoyl-CoA  (cytoplasm)
   Genes: KLMA_70312

2545. Palmitaldehyde:NAD+ oxidoreductase
   2 H+ + NADH + palmitate → H2O + NAD + hexadecanal  (cytoplasm)
   Genes: KLMA_30107

2546. Palmitaldehyde:NAD+ oxidoreductase
   H2O + NAD + hexadecanal → 2 H+ + NADH + palmitate  (cytoplasm)
   Genes: KLMA_30107

2547. Hexadecanoyl-[acyl-carrier protein]:malonyl-CoA C-acyltransferase(decarboxylating, oxoacyl- and enoyl-reducing)
   NAD + hexadecanoyl-[acp] → H+ + NADH + trans-hexadec-2-enoyl-[acp]  (cytoplasm)
   Genes: KLMA_40526

2548. Hexadecanoyl-[acyl-carrier protein]:malonyl-CoA C-acyltransferase(decarboxylating, oxoacyl- and enoyl-reducing)
   H+ + NADH + trans-hexadec-2-enoyl-[acp] → NAD + hexadecanoyl-[acp]  (cytoplasm)
   Genes: KLMA_70219

2549. Hexadecanoyl-[acyl-carrier protein]:malonyl-CoA C-acyltransferase(decarboxylating, oxoacyl- and enoyl-reducing)
   NAD + hexadecanoyl-[acp] → H+ + NADH + trans-hexadec-2-enoyl-[acp]  (cytoplasm)
   Genes: KLMA_70219

2550. Hexadecanoyl-[acyl-carrier protein:malonyl-CoA C-acyltransferase(decarboxylating, oxoacyl- and enoyl-reducing and thioester-hydrolysing)
   H+ + NADPH + trans-hexadec-2-enoyl-[acp] → NADP(+) + hexadecanoyl-[acp]  (cytoplasm)
   Genes: KLMA_60271

2551. H+[c]+hexadecanoyl-[acp][c]+NADH[c]+oxygen[c]=>2 H2O[c]+hexadecenoyl-[acp][c]+NAD[c]
   H+ + NADH + oxygen + hexadecanoyl-[acp] → 2 H2O + NAD + hexadecenoyl-[acp]  (cytoplasm)

2552. H2O[c]+hexadecenoyl-[acp][c]=>ACP1[c]+palmitoleate[c]
   H2O + hexadecenoyl-[acp] → H+ + ACP1 + palmitoleate  (cytoplasm)
   Genes: KLMA_40526

2553. decanoyl-[acp][c]+H2O[c]=>ACP1[c]+decanoate[c]
   H2O + decanoyl-[acp] → H+ + ACP1 + decanoate  (cytoplasm)
   Genes: KLMA_40090

2554. 1-Phosphatidyl-1D-myo-inositol 3-phosphate 3-phosphohydrolase
   H2O + 1-phosphatidyl-1D-myo-inositol 3-phosphate → phosphate + 1-phosphatidyl-1D-myo-inositol  (cytoplasm)
   Genes: KLMA_70102

2555. ATP:1-phosphatidyl-1D-myo-inositol-3-phosphate 5-phosphotransferase
   ATP + 1-phosphatidyl-1D-myo-inositol 3-phosphate → H+ + ADP + 1-phosphatidyl-1D-myo-inositol 3,5-bisphosphate  (cytoplasm)
   Genes: KLMA_20473

2556. ATP:1-phosphatidyl-1D-myo-inositol-3-phosphate 5-phosphotransferase
   H+ + ADP + 1-phosphatidyl-1D-myo-inositol 3,5-bisphosphate → ATP + 1-phosphatidyl-1D-myo-inositol 3-phosphate  (cytoplasm)
   Genes: KLMA_20473

2557. L-Histidinol-phosphate phosphohydrolase
   H2O + L-histidinol phosphate → phosphate + L-histidinol  (cytoplasm)
   Genes: KLMA_10436

2558. L-Histidinol:NAD+ oxidoreductase
   NAD + L-histidinol → 2 H+ + NADH + L-histidinal  (cytoplasm)
   Genes: KLMA_10065

2559. L-histidinal:NAD+ oxidoreductase
   H2O + NAD + L-histidinal → H+ + NADH + L-histidine  (cytoplasm)
   Genes: KLMA_10065

2560. L-Histidinol:NAD+ oxidoreductase
   2 H+ + NADH + L-histidinal → NAD + L-histidinol  (cytoplasm)
   Genes: KLMA_10065

2561. L-ornithine carboxy-lyase (putrescine-forming)
   2 H+ + L-ornithine → carbon dioxide + putrescine  (cytoplasm)
   Genes: KLMA_40528

2562. L-cysteinylglycine dipeptidase
   H2O + L-cysteinylglycine → L-glycine + L-cysteine  (cytoplasm)
   Genes: KLMA_50349

2563. L-cystathionine L-homocysteine-lyase (deaminating; pyruvate-forming)
   H2O + L-cystathionine → pyruvate + ammonium + L-homocysteine  (cytoplasm)
   Genes: KLMA_30325

2564. D-fructose-1,6-bisphosphate D-glyceraldehyde-3-phosphate-lyase (glycerone-phosphate-forming)
   D-fructose 1,6-bisphosphate → 4 H+ + D-glyceraldehyde 3-phosphate + dihydroxyacetone phosphate  (cytoplasm)
   Genes: KLMA_40388

2565. sn-Glycerol-3-phosphate:NAD+ 2-oxidoreductase
   H+ + NADH + dihydroxyacetone phosphate → NAD + glycerol 3-phosphate  (cytoplasm)
   Genes: KLMA_10179

2566. sn-Glycerol-3-phosphate:(acceptor) 2-oxidoreductase
   dihydroxyacetone phosphate + FADH2 → H+ + FAD + glycerol 3-phosphate  (cytoplasm)
   Genes: KLMA_30722

2567. Glycerone phosphate phosphohydrolase
   H2O + dihydroxyacetone phosphate → phosphate + glycerone  (cytoplasm)
   Genes: KLMA_40003

2568. glycerol:NAD+ 2-oxidoreductase
   H+ + NADH + glycerone → NAD + glycerol  (cytoplasm)
   Genes: KLMA_20619

2569. glycerol:NAD+ 2-oxidoreductase
   NAD + glycerol → H+ + NADH + glycerone  (cytoplasm)
   Genes: KLMA_30016

2570. glycerol:NAD+ 2-oxidoreductase
   H+ + NADH + glycerone → NAD + glycerol  (cytoplasm)
   Genes: KLMA_30016

2571. Glycerone phosphate phosphohydrolase
   H2O + dihydroxyacetone phosphate → phosphate + glycerone  (cytoplasm)
   Genes: KLMA_80301

2572. Glycerone phosphate phosphohydrolase
   H2O + dihydroxyacetone phosphate → phosphate + glycerone  (cytoplasm)
   Genes: KLMA_70377

2573. Glycerol:NADP+ oxidoreductase
   H+ + NADPH + D-glyceraldehyde → NADP(+) + glycerol  (cytoplasm)
   Genes: KLMA_40102

2574. Glycerol:NADP+ oxidoreductase
   H+ + NADPH + D-glyceraldehyde → NADP(+) + glycerol  (cytoplasm)
   Genes: KLMA_40220

2575. Glycerol:NADP+ oxidoreductase
   H+ + NADPH + D-glyceraldehyde → NADP(+) + glycerol  (cytoplasm)
   Genes: KLMA_80306

2576. Glycerol:NADP+ oxidoreductase
   H+ + NADPH + D-glyceraldehyde → NADP(+) + glycerol  (cytoplasm)
   Genes: KLMA_20158

2577. Glycerol:NADP+ oxidoreductase
   H+ + NADPH + D-glyceraldehyde → NADP(+) + glycerol  (cytoplasm)
   Genes: KLMA_80339

2578. Glycerol:NADP+ oxidoreductase
   H+ + NADPH + D-glyceraldehyde → NADP(+) + glycerol  (cytoplasm)
   Genes: KLMA_60425

2579. D-fructose 1-phosphate[c]+H2O[c]=>D-fructose[c]+phosphate[c]
   H2O + D-fructose 1-phosphate → 2 H+ + phosphate + D-fructose  (cytoplasm)
   Genes: KLMA_30398

2580. ATP:D-fructose 6-phosphotransferase
   ATP + D-fructose → H+ + ADP + beta-D-fructose 6-phosphate  (cytoplasm)
   Genes: KLMA_60412

2581. D-mannose-6-phosphate aldose-ketose-isomerase
   2 H+ + beta-D-fructose 6-phosphate → D-mannose 6-phosphate  (cytoplasm)
   Genes: KLMA_50384

2582. D-Mannose 6-phosphate 1,6-phosphomutase
   D-mannose 6-phosphate → D-mannose 1-phosphate  (cytoplasm)
   Genes: KLMA_70034

2583. GTP:alpha-D-mannose-1-phosphate guanylyltransferase
   D-mannose 1-phosphate + GTP → 2 H+ + diphosphate + GDP-alpha-D-mannose  (cytoplasm)
   Genes: KLMA_70082

2584. D-Mannose 6-phosphate 1,6-phosphomutase
   D-mannose 1-phosphate → D-mannose 6-phosphate  (cytoplasm)
   Genes: KLMA_70034

2585. D-mannose-6-phosphate aldose-ketose-isomerase
   D-mannose 6-phosphate → 2 H+ + beta-D-fructose 6-phosphate  (cytoplasm)
   Genes: KLMA_50384

2586. ATP:D-fructose-6-phosphate 2-phosphotransferase
   ATP + beta-D-fructose 6-phosphate → H+ + ADP + beta-D-fructose 2,6-bisphosphate  (cytoplasm)
   Genes: KLMA_50193

2587. D-Fructose-2,6-bisphosphate 2-phosphohydrolase
   H2O + beta-D-fructose 2,6-bisphosphate → phosphate + beta-D-fructose 6-phosphate  (cytoplasm)
   Genes: KLMA_50258

2588. ATP:D-fructose-6-phosphate 2-phosphotransferase
   ATP + beta-D-fructose 6-phosphate → H+ + ADP + beta-D-fructose 2,6-bisphosphate  (cytoplasm)
   Genes: KLMA_80153

2589. D-Fructose-2,6-bisphosphate 2-phosphohydrolase
   H2O + beta-D-fructose 2,6-bisphosphate → phosphate + beta-D-fructose 6-phosphate  (cytoplasm)
   Genes: KLMA_50193

2590. ATP:D-fructose-6-phosphate 2-phosphotransferase
   ATP + beta-D-fructose 6-phosphate → H+ + ADP + beta-D-fructose 2,6-bisphosphate  (cytoplasm)
   Genes: KLMA_70159

2591. beta-D-fructose-2,6-bisphosphate 2-phosphohydrolase
   H2O + beta-D-fructose 2,6-bisphosphate → phosphate + D-fructose 6-phosphate  (cytoplasm)
   Genes: KLMA_50258

2592. beta-D-fructose-2,6-bisphosphate 2-phosphohydrolase
   H2O + beta-D-fructose 2,6-bisphosphate → phosphate + D-fructose 6-phosphate  (cytoplasm)
   Genes: KLMA_50193

2593. Fructose 6-phosphate conversions (beta-D-Fructose6-phosphate=>Fructose6-phosphate)
   beta-D-fructose 6-phosphate → D-fructose 6-phosphate  (cytoplasm)

2594. D-Glucitol:NAD+ 2-oxidoreductase
   H+ + NADH + D-fructose → NAD + D-glucitol  (cytoplasm)
   Genes: KLMA_70044

2595. D-Glucitol:NAD+ 2-oxidoreductase
   NAD + D-glucitol → H+ + NADH + D-fructose  (cytoplasm)
   Genes: KLMA_70044

2596. D-Mannitol:NAD+ 2-oxidoreductase
   H+ + NADH + D-fructose → NAD + D-mannitol  (cytoplasm)
   Genes: KLMA_70044

2597. D-Mannitol:NAD+ 2-oxidoreductase
   NAD + D-mannitol → H+ + NADH + D-fructose  (cytoplasm)
   Genes: KLMA_70044

2598. ATP:D-fructose 6-phosphotransferase
   ATP + D-fructose → H+ + ADP + D-fructose 6-phosphate  (cytoplasm)
   Genes: KLMA_60412

2599. Triacylglycerol acylhydrolase
   H2O + triglyceride → 1,2-diacyl-sn-glycerol + fatty acid  (cytoplasm)
   Genes: KLMA_60415

2600. Triacylglycerol acylhydrolase
   H2O + triglyceride → 1,2-diacyl-sn-glycerol + fatty acid  (cytoplasm)
   Genes: KLMA_60426

2601. Triacylglycerol acylhydrolase
   H2O + triglyceride → 1,2-diacyl-sn-glycerol + fatty acid  (cytoplasm)
   Genes: KLMA_10741

2602. Triacylglycerol acylhydrolase
   H2O + triglyceride → 1,2-diacyl-sn-glycerol + fatty acid  (cytoplasm)
   Genes: KLMA_10124

2603. Triacylglycerol acylhydrolase
   H2O + triglyceride → 1,2-diacyl-sn-glycerol + fatty acid  (cytoplasm)
   Genes: KLMA_10508

2604. Triacylglycerol acylhydrolase
   H2O + triglyceride → 1,2-diacyl-sn-glycerol + fatty acid  (cytoplasm)
   Genes: KLMA_10402

2605. 1-Acyl-sn-glycero-3-phosphocholine acylhydrolase
   H2O + 1-acylglycerophosphocholine → fatty acid + sn-glycero-3-phosphocholine  (cytoplasm)
   Genes: KLMA_50177

2606. 1-Acyl-sn-glycero-3-phosphocholine acylhydrolase
   H2O + 1-acylglycerophosphocholine → fatty acid + sn-glycero-3-phosphocholine  (cytoplasm)
   Genes: KLMA_10260

2607. 1-Acyl-sn-glycero-3-phosphocholine acylhydrolase
   H2O + 1-acylglycerophosphocholine → fatty acid + sn-glycero-3-phosphocholine  (cytoplasm)
   Genes: KLMA_30152

2608. Dodecanoyl-[acyl-carrier protein]:malonyl-CoA C-acyltransferase(decarboxylating, oxoacyl- and enoyl-reducing)
   NAD + dodecanoyl-[acp] → H+ + NADH + trans-dodec-2-enoyl-[acp]  (cytoplasm)
   Genes: KLMA_40526

2609. Dodecanoyl-[acyl-carrier protein]:malonyl-CoA C-acyltransferase(decarboxylating, oxoacyl- and enoyl-reducing)
   H+ + NADH + trans-dodec-2-enoyl-[acp] → NAD + dodecanoyl-[acp]  (cytoplasm)
   Genes: KLMA_70219

2610. Dodecanoyl-[acyl-carrier protein]:malonyl-CoA C-acyltransferase(decarboxylating, oxoacyl- and enoyl-reducing)
   NAD + dodecanoyl-[acp] → H+ + NADH + trans-dodec-2-enoyl-[acp]  (cytoplasm)
   Genes: KLMA_70219

2611. Dodecanoyl-[acyl-carrier protein]: malonyl-CoA C-acyltransferase(decarboxylating, oxoacyl- and enoyl-reducing and thioester-hydrolysing)
   H+ + NADPH + trans-dodec-2-enoyl-[acp] → NADP(+) + dodecanoyl-[acp]  (cytoplasm)
   Genes: KLMA_60271

2612. (3R)-3-Hydroxybutanoyl-[acyl-carrier-protein] hydro-lyase
   H2O + trans-dodec-2-enoyl-[acp] → (R)-3-hydroxydodecanoyl-[acp]  (cytoplasm)
   Genes: KLMA_40526

2613. (3R)-3-Hydroxybutanoyl-[acyl-carrier-protein] hydro-lyase
   (R)-3-hydroxydodecanoyl-[acp] → H2O + trans-dodec-2-enoyl-[acp]  (cytoplasm)
   Genes: KLMA_40526

2614. (3R)-3-Hydroxybutanoyl-[acyl-carrier-protein] hydro-lyase
   H2O + trans-dodec-2-enoyl-[acp] → (R)-3-hydroxydodecanoyl-[acp]  (cytoplasm)
   Genes: KLMA_70219

2615. (3R)-3-Hydroxybutanoyl-[acyl-carrier-protein] hydro-lyase
   (R)-3-hydroxydodecanoyl-[acp] → H2O + trans-dodec-2-enoyl-[acp]  (cytoplasm)
   Genes: KLMA_70219

2616. Thymidylate 5'-phosphohydrolase
   H2O + dTMP → 2 H+ + phosphate + thymidine  (cytoplasm)
   Genes: KLMA_30643

2617. Thymidylate 5'-phosphohydrolase
   H2O + dTMP → 2 H+ + phosphate + thymidine  (cytoplasm)
   Genes: KLMA_30679

2618. ATP:dTMP phosphotransferase
   ATP + dTMP → 2 H+ + ADP + dTDP  (cytoplasm)
   Genes: KLMA_50226

2619. dTDP phosphohydrolase
   H+ + H2O + dTDP → phosphate + dTMP  (cytoplasm)
   Genes: KLMA_50381

2620. ATP:dTDP phosphotransferase
   H+ + ATP + dTDP → ADP + dTTP  (cytoplasm)
   Genes: KLMA_10663

2621. dTTP nucleotidohydrolase
   H2O + dTTP → 2 H+ + phosphate + dTDP  (cytoplasm)
   Genes: KLMA_50381

2622. dTTP:cytidine 5'-phosphotransferase
   cytidine + dTTP → 2 H+ + CMP + dTDP  (cytoplasm)
   Genes: KLMA_50229

2623. dTTP:cytidine 5'-phosphotransferase
   cytidine + dTTP → 2 H+ + CMP + dTDP  (cytoplasm)
   Genes: KLMA_60464

2624. dTTP:uridine 5'-phosphotransferase
   uridine + dTTP → 2 H+ + UMP + dTDP  (cytoplasm)
   Genes: KLMA_50229

2625. dTTP:uridine 5'-phosphotransferase
   uridine + dTTP → 2 H+ + UMP + dTDP  (cytoplasm)
   Genes: KLMA_60464

2626. NAD[c]+xylitol[c]<=>D-xylose[c]+H+[c]+NADH[c]
   H+ + NADH + D-xylose → NAD + xylitol  (cytoplasm)
   Genes: KLMA_10683

2627. Xylitol:NAD+ 2-oxidoreductase (D-xylulose-forming)
   NAD + xylitol → H+ + NADH + D-xylulose  (cytoplasm)
   Genes: KLMA_70044

2628. ATP:D-xylulose 5-phosphotransferase
   ATP + D-xylulose → H+ + ADP + D-xylulose 5-phosphate  (cytoplasm)
   Genes: KLMA_80066

2629. Xylitol:NAD+ 2-oxidoreductase (D-xylulose-forming)
   H+ + NADH + D-xylulose → NAD + xylitol  (cytoplasm)
   Genes: KLMA_70044

2630. xylitol:NAD oxidoreductase
   NAD + xylitol → H+ + NADH + L-xylulose  (cytoplasm)
   Genes: KLMA_70044

2631. L-arabinitol:NAD+ 4-oxidoreductase (L-xylulose-forming)
   H+ + NADH + L-xylulose → NAD + L-arabinitol  (cytoplasm)
   Genes: KLMA_70044

2632. L-arabinitol:NAD+ 4-oxidoreductase (L-xylulose-forming)
   NAD + L-arabinitol → H+ + NADH + L-xylulose  (cytoplasm)
   Genes: KLMA_70044

2633. xylitol:NAD oxidoreductase
   H+ + NADH + L-xylulose → NAD + xylitol  (cytoplasm)
   Genes: KLMA_70044

2634. NAD[c]+xylitol[c]<=>D-xylose[c]+H+[c]+NADH[c]
   NAD + xylitol → H+ + NADH + D-xylose  (cytoplasm)
   Genes: KLMA_10683

2635. L-2-Aminoadipate-6-semialdehyde:NAD(P)+ 6-oxidoreductase
   AMP + alpha-aminoadipoyl-S-acyl enzyme → L-2-aminoadipate adenylate + holo-Lys2  (cytoplasm)
   Genes: KLMA_80299

2636. homocitrate[c]<=>homoisocitrate[c]
   homoisocitrate → homocitrate  (cytoplasm)
   Genes: KLMA_30527

2637. ATP:thiamine-diphosphate phosphotransferase
   TDP + ATP → 2 H+ + ADP + TTP  (cytoplasm)
   Genes: KLMA_40487

2638. ATP:thiamine-diphosphate phosphotransferase
   TDP + ATP → 2 H+ + ADP + TTP  (cytoplasm)
   Genes: KLMA_20566

2639. 2-phospho-D-glycerate hydro-lyase (phosphoenolpyruvate-forming)
   phosphoenolpyruvate + H2O → 2-phospho-D-glyceric acid  (cytoplasm)
   Genes: KLMA_10462

2640. 2-phospho-D-glycerate hydro-lyase (phosphoenolpyruvate-forming)
   2-phospho-D-glyceric acid → phosphoenolpyruvate + H2O  (cytoplasm)
   Genes: KLMA_10462

2641. GTP:pyruvate 2-O-phosphotransferase
   2 H+ + phosphoenolpyruvate + GDP → pyruvate + GTP  (cytoplasm)
   Genes: KLMA_60219

2642. Phosphoenolpyruvate:D-erythrose-4-phosphate C-(1-carboxyvinyl)transferase (phosphate hydrolysing, 2-carboxy-2-oxoethyl-forming)
   phosphoenolpyruvate + H2O + D-erythrose 4-phosphate → phosphate + 7-phospho-2-dehydro-3-deoxy-D-arabino-heptonic acid  (cytoplasm)
   Genes: KLMA_20414

2643. Phosphoenolpyruvate:3-phosphoshikimate 5-O-(1-carboxyvinyl)-transferase
   phosphoenolpyruvate + 3-phosphoshikimic acid → phosphate + 5-O-(1-carboxyvinyl)-3-phosphoshikimic acid  (cytoplasm)
   Genes: KLMA_40161

2644. 5-O-(1-Carboxyvinyl)-3-phosphoshikimate phosphate-lyase (chorismate-forming)
   5-O-(1-carboxyvinyl)-3-phosphoshikimic acid → phosphate + chorismate  (cytoplasm)
   Genes: KLMA_80099

2645. chorismate pyruvate-lyase (amino-accepting; anthranilate-forming)
   ammonium + chorismate → H+ + pyruvate + H2O + anthranilate  (cytoplasm)
   Genes: KLMA_80344 and KLMA_30029

2646. Chorismate pyruvatemutase
   chorismate → prephenate  (cytoplasm)
   Genes: KLMA_80332

2647. 2-Phospho-D-glycerate 2,3-phosphomutase
   2-phospho-D-glyceric acid → 3-phosphoglycerate  (cytoplasm)
   Genes: KLMA_40124

2648. ATP:3-phospho-D-glycerate 1-phosphotransferase
   ATP + 3-phosphoglycerate → ADP + 1,3-bisphospho-D-glycerate  (cytoplasm)
   Genes: KLMA_10540

2649. ATP:3-phospho-D-glycerate 1-phosphotransferase
   ADP + 1,3-bisphospho-D-glycerate → ATP + 3-phosphoglycerate  (cytoplasm)
   Genes: KLMA_10540

2650. 2-Phospho-D-glycerate 2,3-phosphomutase
   3-phosphoglycerate → 2-phospho-D-glyceric acid  (cytoplasm)
   Genes: KLMA_40124

2651. 2-Phospho-D-glycerate 2,3-phosphomutase
   2-phospho-D-glyceric acid → 3-phosphoglycerate  (cytoplasm)
   Genes: KLMA_20098

2652. 2-Phospho-D-glycerate 2,3-phosphomutase
   3-phosphoglycerate → 2-phospho-D-glyceric acid  (cytoplasm)
   Genes: KLMA_20098

2653. 2-Phospho-D-glycerate 2,3-phosphomutase
   2-phospho-D-glyceric acid → 3-phosphoglycerate  (cytoplasm)
   Genes: KLMA_10182

2654. 2-Phospho-D-glycerate 2,3-phosphomutase
   3-phosphoglycerate → 2-phospho-D-glyceric acid  (cytoplasm)
   Genes: KLMA_10182

2655. 2-Phospho-D-glycerate 2,3-phosphomutase
   2-phospho-D-glyceric acid → 3-phosphoglycerate  (cytoplasm)
   Genes: KLMA_10305

2656. 2-Phospho-D-glycerate 2,3-phosphomutase
   3-phosphoglycerate → 2-phospho-D-glyceric acid  (cytoplasm)
   Genes: KLMA_10305

2657. 3-Phospho-D-glycerate:NAD+ 2-oxidoreductase
   NAD + 3-phosphoglycerate → H+ + NADH + 3-phospho-hydroxypyruvate  (cytoplasm)
   Genes: KLMA_30477

2658. O-phospho-L-serine phosphohydrolase
   H2O + 3-phospho-serine → phosphate + L-serine  (cytoplasm)
   Genes: KLMA_60078

2659. Succinate-semialdehyde:NAD+ oxidoreductase
   H2O + NAD + succinic semialdehyde → 2 H+ + NADH + succinate  (cytoplasm)
   Genes: KLMA_30136

2660. Succinate-semialdehyde:NAD+ oxidoreductase
   H2O + NAD + succinic semialdehyde → 2 H+ + NADH + succinate  (cytoplasm)
   Genes: KLMA_60125

2661. (1S,2R)-1-C-(indol-3-yl)glycerol 3-phosphate D-glyceraldehyde-3-phosphate-lyase
   1-C-(indol-3-yl)glycerol 3-phosphate → D-glyceraldehyde 3-phosphate + indole  (cytoplasm)
   Genes: KLMA_20046

2662. N-(5-Phospho-beta-D-ribosyl)anthranilate ketol-isomerase
   1-(2-carboxyphenylamino)-1-deoxy-D-ribulose 5-phosphate → N-(5-phospho-beta-D-ribosyl)anthranilate  (cytoplasm)
   Genes: KLMA_60130

2663. N-(5-Phospho-beta-D-ribosyl)anthranilate ketol-isomerase
   N-(5-phospho-beta-D-ribosyl)anthranilate → 1-(2-carboxyphenylamino)-1-deoxy-D-ribulose 5-phosphate  (cytoplasm)
   Genes: KLMA_30029

2664. N-(5-Phospho-beta-D-ribosyl)anthranilate ketol-isomerase
   1-(2-carboxyphenylamino)-1-deoxy-D-ribulose 5-phosphate → N-(5-phospho-beta-D-ribosyl)anthranilate  (cytoplasm)
   Genes: KLMA_30029

2665. Inosine 5'-monophosphate phosphohydrolase
   H2O + IMP → phosphate + inosine  (cytoplasm)
   Genes: KLMA_30679

2666. IMP 1,2-hydrolase (decyclizing)
   H2O + IMP → phosphoribosyl-formamido-carboxamide  (cytoplasm)
   Genes: KLMA_40081

2667. IMP:NAD+ oxidoreductase
   H2O + NAD + IMP → H+ + NADH + xanthosine-5-phosphate  (cytoplasm)
   Genes: KLMA_50183

2668. IMP:NAD+ oxidoreductase
   H+ + NADH + xanthosine-5-phosphate → H2O + NAD + IMP  (cytoplasm)
   Genes: KLMA_50183

2669. IMP:diphosphate phospho-D-ribosyltransferase
   diphosphate + IMP → PRPP + hypoxanthine  (cytoplasm)
   Genes: KLMA_10294

2670. IMP:diphosphate phospho-D-ribosyltransferase
   diphosphate + IMP → PRPP + hypoxanthine  (cytoplasm)
   Genes: KLMA_40502

2671. Xanthosine-5'-phosphate:ammonia ligase (AMP-forming)
   ATP + ammonium + xanthosine-5-phosphate → 2 H+ + AMP + diphosphate + GMP  (cytoplasm)
   Genes: KLMA_10317

2672. Guanosine 5'-monophosphate phosphohydrolase
   H2O + GMP → phosphate + guanosine  (cytoplasm)
   Genes: KLMA_30679

2673. GMP:diphosphate 5-phospho-alpha-D-ribosyltransferase
   diphosphate + GMP → PRPP + guanine  (cytoplasm)
   Genes: KLMA_40587

2674. GMP:diphosphate 5-phospho-alpha-D-ribosyltransferase
   diphosphate + GMP → PRPP + guanine  (cytoplasm)
   Genes: KLMA_10294

2675. GMP:diphosphate 5-phospho-alpha-D-ribosyltransferase
   diphosphate + GMP → PRPP + guanine  (cytoplasm)
   Genes: KLMA_40502

2676. XMP:pyrophosphate phosphoribosyltransferase
   diphosphate + xanthosine-5-phosphate → PRPP + 9H-xanthine  (cytoplasm)
   Genes: KLMA_10294

2677. XMP:pyrophosphate phosphoribosyltransferase
   diphosphate + xanthosine-5-phosphate → PRPP + 9H-xanthine  (cytoplasm)
   Genes: KLMA_40502

2678. Xanthosine 5'-phosphate phosphohydrolase
   H2O + xanthosine-5-phosphate → phosphate + xanthosine  (cytoplasm)
   Genes: KLMA_30643

2679. Xanthosine:orthophosphate ribosyltransferase
   phosphate + xanthosine → alpha-D-ribose 1-phosphate + 9H-xanthine  (cytoplasm)
   Genes: KLMA_70249

2680. Xanthosine 5'-phosphate phosphohydrolase
   H2O + xanthosine-5-phosphate → phosphate + xanthosine  (cytoplasm)
   Genes: KLMA_30679

2681. Fructose 1-6-biphosphate conversions (beta-D-Fructose1,6-phosphate=>Fructose1,6-phosphate)
   4 H+ + beta-D-fructose 1,6-bisphosphate → D-fructose 1,6-bisphosphate  (cytoplasm)

2682. G00011[c]+4 H2O[c]<=>4 D-mannose[c]+G00012[c]
   4 H2O + G00011 → 4 D-mannose + G00012  (cytoplasm)
   Genes: KLMA_40509

2683. ATP:D-mannose 6-phosphotransferase
   H+ + ATP + D-mannose → ADP + D-mannose 6-phosphate  (cytoplasm)
   Genes: KLMA_60412

2684. G00011[c]+4 H2O[c]<=>4 D-mannose[c]+G00012[c]
   4 D-mannose + G00012 → 4 H2O + G00011  (cytoplasm)
   Genes: KLMA_40509

2685. alpha 1,2-mannosyloligosaccharide alpha-D-mannohydrolase
   H2O + G00011 → D-mannose + G10694  (cytoplasm)
   Genes: KLMA_40509

2686. alpha 1,2-mannosyloligosaccharide alpha-D-mannohydrolase
   D-mannose + G10694 → H2O + G00011  (cytoplasm)
   Genes: KLMA_40509

2687. G10614[c]+G10694[c]<=>G01813[c]+G10620[c]
   G10614 + G10694 → G10620 + G01813  (cytoplasm)
   Genes: KLMA_30031

2688. G10614[c]+G10694[c]<=>G01813[c]+G10620[c]
   G10620 + G01813 → G10614 + G10694  (cytoplasm)
   Genes: KLMA_30031

2689. G10614[c]+G10694[c]<=>G01813[c]+G10620[c]
   G10614 + G10694 → G10620 + G01813  (cytoplasm)
   Genes: KLMA_40267

2690. G10614[c]+G10694[c]<=>G01813[c]+G10620[c]
   G10620 + G01813 → G10614 + G10694  (cytoplasm)
   Genes: KLMA_40267

2691. G10614[c]+G10842[c]<=>G10620[c]+G10843[c]
   G10614 + G10842 → G10620 + G10843  (cytoplasm)
   Genes: KLMA_80063

2692. G10614[c]+G10842[c]<=>G10620[c]+G10843[c]
   G10620 + G10843 → G10614 + G10842  (cytoplasm)
   Genes: KLMA_80063

2693. G10614[c]+G10842[c]<=>G10620[c]+G10843[c]
   G10614 + G10842 → G10620 + G10843  (cytoplasm)
   Genes: KLMA_80064

2694. G10614[c]+G10842[c]<=>G10620[c]+G10843[c]
   G10620 + G10843 → G10614 + G10842  (cytoplasm)
   Genes: KLMA_80064

2695. G10614[c]+G10842[c]<=>G10620[c]+G10843[c]
   G10614 + G10842 → G10620 + G10843  (cytoplasm)
   Genes: KLMA_50368

2696. G10614[c]+G10842[c]<=>G10620[c]+G10843[c]
   G10620 + G10843 → G10614 + G10842  (cytoplasm)
   Genes: KLMA_50368

2697. G10614[c]+G10843[c]<=>G10620[c]+G11055[c]
   G10614 + G10843 → G10620 + G11055  (cytoplasm)
   Genes: KLMA_80063

2698. G10614[c]+G10843[c]<=>G10620[c]+G11055[c]
   G10620 + G11055 → G10614 + G10843  (cytoplasm)
   Genes: KLMA_80063

2699. G10614[c]+G10843[c]<=>G10620[c]+G11055[c]
   G10614 + G10843 → G10620 + G11055  (cytoplasm)
   Genes: KLMA_80064

2700. G10614[c]+G10843[c]<=>G10620[c]+G11055[c]
   G10620 + G11055 → G10614 + G10843  (cytoplasm)
   Genes: KLMA_80064

2701. G10614[c]+G10843[c]<=>G10620[c]+G11055[c]
   G10614 + G10843 → G10620 + G11055  (cytoplasm)
   Genes: KLMA_50368

2702. G10614[c]+G10843[c]<=>G10620[c]+G11055[c]
   G10620 + G11055 → G10614 + G10843  (cytoplasm)
   Genes: KLMA_50368

2703. G10614[c]+mannan[c]<=>G10620[c]+G10737[c]
   mannan + G10614 → G10620 + G10737  (cytoplasm)
   Genes: KLMA_80225

2704. G10614[c]+mannan[c]<=>G10620[c]+G10737[c]
   G10620 + G10737 → mannan + G10614  (cytoplasm)
   Genes: KLMA_70427

2705. G10614[c]+mannan[c]<=>G10620[c]+G10737[c]
   mannan + G10614 → G10620 + G10737  (cytoplasm)
   Genes: KLMA_30349

2706. G10614[c]+mannan[c]<=>G10620[c]+G10737[c]
   G10620 + G10737 → mannan + G10614  (cytoplasm)
   Genes: KLMA_80225

2707. G10614[c]+G10737[c]<=>G10620[c]+G10842[c]
   G10614 + G10737 → G10620 + G10842  (cytoplasm)
   Genes: KLMA_70427

2708. G10614[c]+mannan[c]<=>G10620[c]+G10737[c]
   G10620 + G10737 → mannan + G10614  (cytoplasm)
   Genes: KLMA_30349

2709. G10614[c]+G10737[c]<=>G10620[c]+G10842[c]
   G10614 + G10737 → G10620 + G10842  (cytoplasm)
   Genes: KLMA_80225

2710. G10614[c]+G10737[c]<=>G10620[c]+G10842[c]
   G10620 + G10842 → G10614 + G10737  (cytoplasm)
   Genes: KLMA_70427

2711. G10614[c]+G10737[c]<=>G10620[c]+G10842[c]
   G10614 + G10737 → G10620 + G10842  (cytoplasm)
   Genes: KLMA_30349

2712. G10614[c]+G10737[c]<=>G10620[c]+G10842[c]
   G10620 + G10842 → G10614 + G10737  (cytoplasm)
   Genes: KLMA_80225

2713. G10614[c]+G10737[c]<=>G10620[c]+G10842[c]
   G10620 + G10842 → G10614 + G10737  (cytoplasm)
   Genes: KLMA_30349

2714. N-Acetyl-D-glucosamine 1-phosphate 1,6-phosphomutase
   N-acetyl-alpha-D-glucosamine 1-phosphate → 2 H+ + N-acetyl-D-glucosamine 6-phosphate  (cytoplasm)
   Genes: KLMA_80026

2715. Orotidine-5'-phosphate:diphosphate phospho-alpha-D-ribosyl-transferase
   diphosphate + orotidine 5-(dihydrogen phosphate) → PRPP + orotate  (cytoplasm)
   Genes: KLMA_10587

2716. GTP:uridine 5'-phosphotransferase
   GTP + uridine → 2 H+ + GDP + UMP  (cytoplasm)
   Genes: KLMA_50229

2717. GTP:uridine 5'-phosphotransferase
   GTP + uridine → 2 H+ + GDP + UMP  (cytoplasm)
   Genes: KLMA_60464

2718. ITP:uridine 5'-phosphotransferase
   ITP + uridine → H+ + IDP + UMP  (cytoplasm)
   Genes: KLMA_50229

2719. IDP phosphohydrolase
   H2O + IDP → H+ + phosphate + IMP  (cytoplasm)
   Genes: KLMA_30281

2720. IDP phosphohydrolase
   H2O + IDP → H+ + phosphate + IMP  (cytoplasm)
   Genes: KLMA_50381

2721. ITP:uridine 5'-phosphotransferase
   ITP + uridine → H+ + IDP + UMP  (cytoplasm)
   Genes: KLMA_60464

2722. Uridine ribohydrolase
   H2O + uridine → D-ribose + uracil  (cytoplasm)
   Genes: KLMA_10297

2723. 2-deoxy-D-ribose 5-phosphate[c]+ADP[c]=>2-deoxy-D-ribose[c]+ATP[c]
   H+ + ADP + 2-deoxy-D-ribose 5-phosphate → ATP + 2-deoxy-D-ribose  (cytoplasm)
   Genes: KLMA_10157

2724. L-Arabitol:NADP+ 1-oxidoreductase
   H+ + NADPH + L-arabinose → NADP(+) + L-arabinitol  (cytoplasm)
   Genes: KLMA_30577

2725. L-Arabitol:NADP+ 1-oxidoreductase
   H+ + NADPH + L-arabinose → NADP(+) + L-arabinitol  (cytoplasm)
   Genes: KLMA_40310

2726. Lactose galactohydrolase
   H2O + lactose → alpha-D-glucose + D-galactose  (cytoplasm)
   Genes: KLMA_30009

2727. ATP:D-galactose 1-phosphotransferase
   ATP + D-galactose → H+ + ADP + alpha-D-galactose 1-phosphate  (cytoplasm)
   Genes: KLMA_20333

2728. Raffinose fructohydrolase
   H2O + raffinose → D-fructose + melibiose  (extracellular)
   Genes: KLMA_10518

2729. ATP:D-tagatose-6-phosphate 1-phosphotransferase
   ATP + D-tagatose 6-phosphate → H+ + ADP + D-tagatose 1,6-bisphosphate  (cytoplasm)
   Genes: KLMA_60461 and KLMA_10341

2730. inulin uptake (kestose hydrolysis)
   2 H2O + inulin → alpha-D-glucose + 2 beta-D-fructose  (extracellular)
   Genes: KLMA_10518

2731. myo-Inositol:oxygen oxidoreductase
   oxygen + myo-inositol → H2O + D-glucuronate  (cytoplasm)
   Genes: KLMA_20050

2732. cellobiose glucohydrolase
   H2O + cellobiose → 2 beta-D-glucose  (cytoplasm)
   Genes: KLMA_30011

2733. cellobiose glucohydrolase
   H2O + cellobiose → 2 D-glucose  (cytoplasm)
   Genes: KLMA_30011

2734. sucrose alpha-glucohydrolase
   H2O + sucrose → alpha-D-glucose + beta-D-fructose  (extracellular)
   Genes: KLMA_10518

2735. ATP:D-fructose 6-phosphotransferase
   ATP + beta-D-fructose → H+ + ADP + beta-D-fructose 6-phosphate  (cytoplasm)
   Genes: KLMA_60412

2736. ATP:D-glucosamine 6-phosphotransferase
   H+ + ATP + D-glucosamine → ADP + alpha-D-glucosamine 6-phosphate  (cytoplasm)
   Genes: KLMA_60412

2737. hydrogen-peroxide:hydrogen-peroxide oxidoreductase
   2 hydrogen peroxide → 2 H2O + oxygen  (cytoplasm)
   Genes: KLMA_60401

2738. hydrogen-peroxide:hydrogen-peroxide oxidoreductase
   2 hydrogen peroxide → 2 H2O + oxygen  (cytoplasm)
   Genes: KLMA_50419

2739. isocitrate glyoxylate-lyase (succinate-forming)
   isocitrate → glyoxylate + succinate  (cytoplasm)
   Genes: KLMA_70179

2740. 2-Hydroxybutane-1,2,3-tricarboxylate hydro-lyase
   3 H+ + 2-methylcitrate → H2O + (Z)-but-2-ene-1,2,3-tricarboxylate  (mitochondrion)
   Genes: KLMA_70443

2741. D-myo-Inositol-1,3-bisphosphate 3-phosphohydrolase
   H2O + D-myo-inositol 1,3-bisphosphate → phosphate + 1D-myo-inositol 1-phosphate  (cytoplasm)
   Genes: KLMA_30028

2742. D-myo-Inositol-1,3-bisphosphate 3-phosphohydrolase
   H2O + D-myo-inositol 1,3-bisphosphate → phosphate + 1D-myo-inositol 1-phosphate  (cytoplasm)
   Genes: KLMA_70102

2743. ATP:1D-myo-inositol 1,3,4,5,6-pentakisphosphate 2-phosphotransferase
   H+ + ADP + myo-inositol hexakisphosphate → ATP + myo-inositol 1,3,4,5,6-pentakisphosphate  (cytoplasm)
   Genes: KLMA_70370

2744. methanol:hydrogen-peroxide oxidoreductase
   hydrogen peroxide + methanol → 2 H2O + formaldehyde  (cytoplasm)
   Genes: KLMA_60401

2745. methanol:hydrogen-peroxide oxidoreductase
   hydrogen peroxide + methanol → 2 H2O + formaldehyde  (cytoplasm)
   Genes: KLMA_50419

2746. Butanoyl-CoA:oxygen 2-oxidoreductase
   H+ + butanoyl-CoA + FAD → crotonoyl-CoA + FADH2  (cytoplasm)
   Genes: KLMA_60029

2747. Butanoyl-CoA:oxygen 2-oxidoreductase
   H+ + butanoyl-CoA + FAD → crotonoyl-CoA + FADH2  (cytoplasm)
   Genes: KLMA_20263

2748. (2E)-octadecenoyl-[acp][m]+H+[m]+NADH[m]=>NAD[m]+octadecanoyl-[acp][m]
   H+ + NADH + (2E)-octadecenoyl-[acp] → NAD + octadecanoyl-[acp]  (mitochondrion)
   Genes: KLMA_40526

2749. H2O[m]+octadecanoyl-[acp][m]=>ACP1[m]+stearate[m]
   H2O + octadecanoyl-[acp] → H+ + ACP1 + stearate  (mitochondrion)
   Genes: KLMA_40526

2750. Stearoyl-CoA hydrolase
   H+ + coenzyme A + stearate → H2O + stearoyl-CoA  (mitochondrion)
   Genes: KLMA_60086

2751. steroyl-CoA,hydrogen-donor:oxygen oxidoreductase
   2 H+ + 2 ferrocytochrome b5 + oxygen + stearoyl-CoA → 2 H2O + 2 ferricytochrome b5 + oleoyl-CoA  (mitochondrion)
   Genes: KLMA_10244

2752. Oleoyl-CoA hydrolase
   H2O + oleoyl-CoA → H+ + coenzyme A + oleate  (mitochondrion)
   Genes: KLMA_60086

2753. Oleoyl-CoA hydrolase
   H+ + coenzyme A + oleate → H2O + oleoyl-CoA  (mitochondrion)
   Genes: KLMA_60086

2754. H+[m]+NADH[m]+oleoyl-CoA[m]+oxygen[m]<=>2 H2O[m]+linoleoyl-CoA[m]+NAD[m]
   H+ + NADH + oxygen + oleoyl-CoA ⇌ 2 H2O + NAD + linoleoyl-CoA  (mitochondrion)

2755. Linoleoyl-CoA hydrolase
   H2O + linoleoyl-CoA → H+ + coenzyme A + linoleate  (mitochondrion)
   Genes: KLMA_60086

2756. dihydroceramide[m]+2 ferrocytochrome b5[m]+2 H+[m]+oxygen[m]<=>2 ferricytochrome b5[m]+2 H2O[m]+N-acylsphingosine[m]
   2 H2O + 2 ferricytochrome b5 + N-acylsphingosine → 2 H+ + 2 ferrocytochrome b5 + oxygen + dihydroceramide  (mitochondrion)
   Genes: KLMA_40111

2757. dihydroceramide[m]+2 ferrocytochrome b5[m]+2 H+[m]+oxygen[m]<=>2 ferricytochrome b5[m]+2 H2O[m]+N-acylsphingosine[m]
   2 H+ + 2 ferrocytochrome b5 + oxygen + dihydroceramide → 2 H2O + 2 ferricytochrome b5 + N-acylsphingosine  (mitochondrion)
   Genes: KLMA_40111

2758. steroyl-CoA,hydrogen-donor:oxygen oxidoreductase
   2 H+ + 2 ferrocytochrome b5 + oxygen + stearoyl-CoA → 2 H2O + 2 ferricytochrome b5 + oleoyl-CoA  (mitochondrion)
   Genes: KLMA_30418

2759. Stearoyl-CoA hydrolase
   H2O + stearoyl-CoA → H+ + coenzyme A + stearate  (mitochondrion)
   Genes: KLMA_60086

2760. H2O[m]+hexadecenoyl-[acp][m]=>ACP1[m]+palmitoleate[m]
   H2O + hexadecenoyl-[acp] → H+ + ACP1 + palmitoleate  (mitochondrion)
   Genes: KLMA_40526

2761. fecosterol[r]=>episterol[r]
   fecosterol[endoplasmic reticulum] → episterol[endoplasmic reticulum]
   Genes: KLMA_60457

2762. episterol[r]+NADP(+)[r]=>5,7,24(28)-ergostatrienol[r]+H+[r]+NADPH[r]
   NADP(+)[endoplasmic reticulum] + episterol[endoplasmic reticulum] → H+[endoplasmic reticulum] + NADPH[endoplasmic reticulum] + 5,7,24(28)-ergostatrienol[endoplasmic reticulum]
   Genes: KLMA_20308

2763. ergosterol:NADP+ D24(241)-oxidoreductase
   ergosta-5,7,22,24(28)-tetraen-3beta-ol[endoplasmic reticulum] + H+[endoplasmic reticulum] + NADPH[endoplasmic reticulum] → ergosterol[endoplasmic reticulum] + NADP(+)[endoplasmic reticulum]
   Genes: KLMA_40436

2764. 5,7,24(28)-ergostatrienol[r]+NADP(+)[r]=>ergosta-5,7,22,24(28)-tetraen-3beta-ol[r]+H+[r]+NADPH[r]
   NADP(+)[endoplasmic reticulum] + 5,7,24(28)-ergostatrienol[endoplasmic reticulum] → ergosta-5,7,22,24(28)-tetraen-3beta-ol[endoplasmic reticulum] + H+[endoplasmic reticulum] + NADPH[endoplasmic reticulum]
   Genes: KLMA_60417

2765. 17beta-Hydroxyandrostan-3-one:(acceptor) delta4-oxidoreductase
   H+[endoplasmic reticulum] + NADPH[endoplasmic reticulum] + testosterone[endoplasmic reticulum] → NADP(+)[endoplasmic reticulum] + dihydrotestosterone[endoplasmic reticulum]
   Genes: KLMA_70185

2766. 3-Oxo-5alpha-steroid:(acceptor) delta4-oxidoreductase
   H+[endoplasmic reticulum] + NADPH[endoplasmic reticulum] + androstenedione[endoplasmic reticulum] → NADP(+)[endoplasmic reticulum] + 5alpha-androstane-3,17-dione[endoplasmic reticulum]
   Genes: KLMA_70185

2767. 3alpha,7alpha-dihydroxy-5beta-cholestanate:CoA ligase (AMP-forming)
   ATP + coenzyme A + 3alpha,7alpha-dihydroxy-5beta-cholestanate → AMP + diphosphate + (25R)-3alpha,7alpha-dihydroxy-5beta-cholestanoyl-CoA  (cytoplasm)
   Genes: KLMA_50235

2768. Phospholipid:1,2-diacyl-sn-glycerol O-acyltransferase
   1,2-diacyl-sn-glycerol + phospholipid → lysophospholipid + triglyceride  (mitochondrion)
   Genes: KLMA_60455

2769. Phospholipid:1,2-diacyl-sn-glycerol O-acyltransferase
   1,2-diacyl-sn-glycerol[endoplasmic reticulum] + phospholipid[endoplasmic reticulum] → lysophospholipid[endoplasmic reticulum] + triglyceride[endoplasmic reticulum]
   Genes: KLMA_60455

2770. CTP:phosphatidate cytidyltransferase
   H+ + CTP + phosphatidate → CDP-diacylglycerol + diphosphate  (mitochondrion)
   Genes: KLMA_60275